Nicotinate and nicotinamide metabolism in Gardnerella vaginalis
Subsystem of 2702.477 (emmamglass/Gardnerella-Interactions), a genome-scale metabolic model of Gardnerella vaginalis. It holds 6 reactions and 5 genes.
The model file names no subsystems; reactions are grouped by the subsystem or pathway that their identifiers have in BiGG, VMH, KEGG or MetaCyc, so a group may be only a fragment of its pathway.
The model names genes by KEGG entries, such as gva:HMPREF0424_1016. These are probably homologs, not this organism's own genes.

1. Atp:Nicotinamide-Nucleotide Adenylyltransferase, Nucleus (rxn35311_c), EC 2.7.7.1, 2.7.7.18
   Nicotinamide ribonucleotide + ATP <=> NAD + PPi  (cytosol)
   Genes: gva:HMPREF0424_1016 or mul:MUL_3692

2. Nicotinamide-D-ribonucleotide amidohydrolase (rxn01669_c), EC 3.5.1.42
   H2O + Nicotinamide ribonucleotide <=> NH3 + Nicotinate ribonucleotide  (cytosol)
   Genes: gva:HMPREF0424_1022

3. Atp:Nicotinamide-Nucleotide Adenylyltransferase, Nucleus (rxn35310_c), EC 2.7.7.1, 2.7.7.18
   Nicotinate ribonucleotide + ATP => Deamido-NAD + PPi  (cytosol)
   Genes: gva:HMPREF0424_1016 or mul:MUL_3692

4. Nad(+) Synthase (Glutamine-Hydrolysing) (rxn33083_c), EC 6.3.5.1
   H2O + ATP + L-Glutamine + Deamido-NAD => NAD + PPi + AMP + L-Glutamate + 2 H+  (cytosol)
   Genes: gva:HMPREF0424_0887

5. Nicotinate Phosphoribosyltransferase (rxn31946_c), EC 2.4.2.11
   PPi + Nicotinate ribonucleotide <=> Niacin + PRPP  (cytosol)
   Genes: aaxa:NCTC10138_01451

6. Nicotinamide amidohydrolase (rxn00938_c), EC 3.5.1.19, 3.5.1.4
   H2O + Nicotinamide <=> Niacin + NH3  (cytosol)

Genes: gva:HMPREF0424_1016, mul:MUL_3692, gva:HMPREF0424_0887, gva:HMPREF0424_1022, aaxa:NCTC10138_01451